Reactions with no subsystem in an organism or community that the file does not name (part 1 of 2)
Subsystem of TBhypo3463 (celawson87/reverseEcology), a genome-scale metabolic model of an organism or community that the file does not name. It holds 197 reactions and 69 genes.

1. aminopeptidase
   H2O + H+ + met-L-ala-L <=> L-Alanine + L-Methionine  (cytosol)
   Genes: TBhypo3463_CDS_2070 or TBhypo3463_CDS_1321 or (TBhypo3463_CDS_1983 or TBhypo3463_CDS_1822) or TBhypo3463_CDS_1440

2. aminopeptidase
   H2O + ala-L-Thr-L <=> L-Alanine + L-Threonine  (cytosol)
   Genes: TBhypo3463_CDS_2070 or TBhypo3463_CDS_1440 or TBhypo3463_CDS_1321 or (TBhypo3463_CDS_1983 or TBhypo3463_CDS_1822)

3. aminopeptidase
   H2O + ala-L-glu-L <=> L-Glutamate + L-Alanine  (cytosol)
   Genes: TBhypo3463_CDS_2070 or TBhypo3463_CDS_1440 or TBhypo3463_CDS_1321 or (TBhypo3463_CDS_1983 or TBhypo3463_CDS_1822)

4. aminopeptidase
   H2O + gly-glu-L <=> L-Glutamate + Glycine  (cytosol)
   Genes: TBhypo3463_CDS_2070 or TBhypo3463_CDS_1440 or TBhypo3463_CDS_1321 or (TBhypo3463_CDS_1983 or TBhypo3463_CDS_1822)

5. 4-Hydroxy-L-glutamate:2-oxoglutarate aminotransferase, EC 2.6.1.23
   2-Oxoglutarate + 4-Hydroxy-L-glutamate <=> L-Glutamate + 4-Hydroxy-2-oxoglutarate  (cytosol)
   Genes: TBhypo3463_CDS_2471

6. 10-Formyltetrahydrofolate:L-glutamate ligase (ADP-forming), EC 6.3.2.12, 6.3.2.17
   ATP + L-Glutamate + 10-Formyltetrahydrofolate => ADP + Phosphate + H+ + 10-Formyl-THF-L-glutamate  (cytosol)
   Genes: TBhypo3463_CDS_2186 and TBhypo3463_CDS_2186

7. aminopeptidase, EC 3.4.13.18
   H2O + gly-asp-L <=> Glycine + L-Aspartate  (cytosol)
   Genes: TBhypo3463_CDS_2070 or TBhypo3463_CDS_1440 or TBhypo3463_CDS_1321 or (TBhypo3463_CDS_1983 or TBhypo3463_CDS_1822)

8. Gly-Cys aminopeptidase, EC 3.4.11.2
   H2O + Gly-Cys <=> Glycine + L-Cysteine  (cytosol)
   Genes: TBhypo3463_CDS_2070 or TBhypo3463_CDS_1440 or TBhypo3463_CDS_1321 or (TBhypo3463_CDS_1983 or TBhypo3463_CDS_1822)

9. aminopeptidase
   H2O + gly-asn-L <=> Glycine + L-Asparagine  (cytosol)
   Genes: TBhypo3463_CDS_2070 or TBhypo3463_CDS_1440 or TBhypo3463_CDS_1321 or (TBhypo3463_CDS_1983 or TBhypo3463_CDS_1822)

10. Gly-Leu aminopeptidase, EC 3.4.11.2
   H2O + Gly-Leu <=> Glycine + L-Leucine  (cytosol)
   Genes: TBhypo3463_CDS_2070 or TBhypo3463_CDS_1440 or TBhypo3463_CDS_1321 or (TBhypo3463_CDS_1983 or TBhypo3463_CDS_1822)

11. aminopeptidase, EC 3.4.13.18
   H2O + L-alanylglycine <=> Glycine + L-Alanine  (cytosol)
   Genes: TBhypo3463_CDS_2070 or TBhypo3463_CDS_1440 or TBhypo3463_CDS_1321 or (TBhypo3463_CDS_1983 or TBhypo3463_CDS_1822)

12. aminopeptidase, EC 3.4.13.18
   H2O + Gly-Gln <=> Glycine + L-Glutamine  (cytosol)
   Genes: TBhypo3463_CDS_2070 or TBhypo3463_CDS_1440 or TBhypo3463_CDS_1321 or (TBhypo3463_CDS_1983 or TBhypo3463_CDS_1822)

13. Gly-Phe aminopeptidase, EC 3.4.11.2
   H2O + Gly-Phe <=> Glycine + L-Phenylalanine  (cytosol)
   Genes: TBhypo3463_CDS_2070 or TBhypo3463_CDS_1440 or TBhypo3463_CDS_1321 or (TBhypo3463_CDS_1983 or TBhypo3463_CDS_1822)

14. Gly-Try aminopeptidase, EC 3.4.11.2
   H2O + Gly-Tyr <=> Glycine + L-Tyrosine  (cytosol)
   Genes: TBhypo3463_CDS_2070 or TBhypo3463_CDS_1440 or TBhypo3463_CDS_1321 or (TBhypo3463_CDS_1983 or TBhypo3463_CDS_1822)

15. aminopeptidase, EC 3.4.13.18
   H2O + Gly-Met <=> Glycine + L-Methionine  (cytosol)
   Genes: TBhypo3463_CDS_2070 or TBhypo3463_CDS_1440 or TBhypo3463_CDS_1321 or (TBhypo3463_CDS_1983 or TBhypo3463_CDS_1822)

16. thiazole phosphate synthesis
   ATP + L-Tyrosine + L-Cysteine + 1-deoxy-D-xylulose5-phosphate => H2O + CO2 + PPi + AMP + L-Alanine + 4-Methyl-5--2-phosphoethyl-thiazole + 4-Hydroxy-benzylalcohol  (cytosol)
   Genes: TBhypo3463_CDS_2315 and unknown gene and TBhypo3463_CDS_1838 and unknown genes

17. aminopeptidase, EC 3.4.13.18
   H2O + ala-L-asp-L <=> L-Alanine + L-Aspartate  (cytosol)
   Genes: TBhypo3463_CDS_2070 or TBhypo3463_CDS_1440 or TBhypo3463_CDS_1321 or (TBhypo3463_CDS_1983 or TBhypo3463_CDS_1822)

18. aminopeptidase, EC 3.4.13.18
   H2O + Ala-His <=> L-Alanine + L-Histidine  (cytosol)
   Genes: TBhypo3463_CDS_2070 or TBhypo3463_CDS_1440 or TBhypo3463_CDS_1321 or (TBhypo3463_CDS_1983 or TBhypo3463_CDS_1822)

19. aminopeptidase, EC 3.4.13.18
   H2O + Ala-Gln <=> L-Alanine + L-Glutamine  (cytosol)
   Genes: TBhypo3463_CDS_2070 or TBhypo3463_CDS_1440 or TBhypo3463_CDS_1321 or (TBhypo3463_CDS_1983 or TBhypo3463_CDS_1822)

20. Lactose galactohydrolase, EC 3.2.1.108, 3.2.1.23
   H2O + LACT <=> D-Glucose + Galactose  (cytosol)
   Genes: TBhypo3463_CDS_1263 or TBhypo3463_CDS_1262 or TBhypo3463_CDS_1307

21. beta-glucosidase (methyl-alpha-D-glucoside), EC 3.2.1.21
   H2O + alpha-Methyl-D-glucoside <=> D-Glucose + Methanol  (cytosol)
   Genes: TBhypo3463_CDS_1369 or TBhypo3463_CDS_1932

22. xylose isomerase, EC 5.3.1.5
   D-Glucose <=> D-Fructose  (cytosol)
   Genes: TBhypo3463_CDS_1368

23. ATP:D-fructose 6-phosphotransferase, EC 2.7.1.1, 2.7.1.4
   ATP + D-Fructose <=> ADP + D-fructose-6-phosphate  (cytosol)
   Genes: TBhypo3463_CDS_2209

24. D-Glucose-6-phosphate ketol-isomerase, EC 5.3.1.9
   D-glucose-6-phosphate <=> D-fructose-6-phosphate  (cytosol)
   Genes: TBhypo3463_CDS_2353

25. D-Mannose-6-phosphate ketol-isomerase, EC 5.3.1.8
   D-mannose-6-phosphate <=> D-fructose-6-phosphate  (cytosol)
   Genes: TBhypo3463_CDS_1260 or TBhypo3463_CDS_1485

26. beta-glucosidase, EC 3.2.1.21
   H2O + beta-Methylglucoside <=> D-Glucose + Methanol  (cytosol)
   Genes: TBhypo3463_CDS_1369 or TBhypo3463_CDS_1932

27. isopentadecanoyl-lipoteichoic acid synthesis (n=24), linked, glucose substituted, EC 2.4.1.52
   24 UDP-glucose + Isopentadecanoyllipoteichoic acid (n=24), linked, unsubstituted <=> 24 UDP + Isopentadecanoyllipoteichoic acid (n=24), linked, glucose substituted  (cytosol)
   Genes: TBhypo3463_CDS_1652

28. aldehyde dehydrogenase (glyoxylate, NAD)
   H2O + NAD + Glyoxalate <=> NADH + 2 H+ + Oxalate  (cytosol)
   Genes: TBhypo3463_CDS_1890 or TBhypo3463_CDS_1918 or TBhypo3463_CDS_1889

29. 10-methyl-trans-undec-2-enoyl-ACP:NAD+ oxidoreductase (A-specific), EC 1.3.1.0
   NADH + H+ + 10-methyl-trans-undec-2-enoyl-ACP => NAD + 10-methyl-undecanoyl-ACP  (cytosol)
   Genes: TBhypo3463_CDS_2368

30. 10-methyl-undecanoyl-ACP:malonyl-[acyl-carrier-protein] C-acyltransferase (decarboxylating), EC 2.3.1.0
   H+ + Malonyl-acyl-carrierprotein- + 10-methyl-undecanoyl-ACP => CO2 + ACP + 12-methyl-3-oxo-tridecanoyl-ACP  (cytosol)
   Genes: TBhypo3463_CDS_1833 and TBhypo3463_CDS_1831

31. 2-methylpropionyl-CoA:[acyl-carrier-protein] transferase, EC 2.3.1.0
   Isobutyryl-CoA + ACP <=> CoA + isobutyryl-ACP  (cytosol)
   Genes: TBhypo3463_CDS_1834

32. 2-methylpropionyl-ACP:malonyl-[acyl-carrier-protein] C-acyltransferase (decarboxylating), EC 2.3.1.0
   H+ + Malonyl-acyl-carrierprotein- + isobutyryl-ACP => CO2 + ACP + 4-methyl-3-oxo-pentanoyl-ACP  (cytosol)
   Genes: TBhypo3463_CDS_1833 and TBhypo3463_CDS_1831

33. 13-methyl-tetra-decanoyl-ACP:[acyl-carrier-protein] transferase, EC 2.3.1.0
   CoA + 13-methyl-tetra-decanoyl-ACP <=> fa3coa + ACP  (cytosol)
   Genes: TBhypo3463_CDS_1834

34. isopentadecanoyl-1-acylglycerol-3-phosphate O-acyltransferase, EC 2.3.1.51
   fa3coa + 1-isopentadecanoyl-sn-glycerol 3-phosphate => CoA + 1,2-diisopentadecanoyl-sn-glycerol 3-phosphate  (cytosol)
   Genes: TBhypo3463_CDS_1385 or TBhypo3463_CDS_2280 or TBhypo3463_CDS_2386

35. isopentadecanoyl-phosphatidate cytidylyltransferase, EC 2.7.7.41
   CTP + 1,2-diisopentadecanoyl-sn-glycerol 3-phosphate <=> PPi + CDP-1,2-diisopentadecanoylglycerol  (cytosol)
   Genes: TBhypo3463_CDS_1362

36. isopentadecanoyl-CDPdiacylglycerol:sn-glycerol-3-phosphate 3-phosphatidyltransferase, EC 2.7.8.5
   Glycerol-3-phosphate + CDP-1,2-diisopentadecanoylglycerol <=> CMP + Diisopentadecanoylphosphatidylglycerophosphate  (cytosol)
   Genes: TBhypo3463_CDS_1667 or TBhypo3463_CDS_2420 or TBhypo3463_CDS_2437

37. 14-methyl-hexa-decanoyl-ACP:[acyl-carrier-protein] transferase, EC 2.3.1.0
   CoA + 14-methyl-hexa-decanoyl-ACP <=> fa12coa + ACP  (cytosol)
   Genes: TBhypo3463_CDS_1834

38. anteisoheptadecanoyl-1-acylglycerol-3-phosphate O-acyltransferase, EC 2.3.1.51
   fa12coa + 1-anteisoheptadecanoyl-sn-glycerol 3-phosphate => CoA + 1,2-dianteisoheptadecanoyl-sn-glycerol 3-phosphate  (cytosol)
   Genes: TBhypo3463_CDS_1385 or TBhypo3463_CDS_2280 or TBhypo3463_CDS_2386

39. anteisoheptadecanoyl-phosphatidate cytidylyltransferase, EC 2.7.7.41
   CTP + 1,2-dianteisoheptadecanoyl-sn-glycerol 3-phosphate <=> PPi + CDP-1,2-dianteisoheptadecanoylglycerol  (cytosol)
   Genes: TBhypo3463_CDS_1362

40. anteisoheptadecanoyl-CDPdiacylglycerol:sn-glycerol-3-phosphate 3-phosphatidyltransferase, EC 2.7.8.5
   Glycerol-3-phosphate + CDP-1,2-dianteisoheptadecanoylglycerol <=> CMP + Dianteisoheptadecanoylphosphatidylglycerophosphate  (cytosol)
   Genes: TBhypo3463_CDS_1667 or TBhypo3463_CDS_2420 or TBhypo3463_CDS_2437

41. stearyl-ACP:[acyl-carrier-protein] transferase, EC 2.3.1.3
   CoA + Octodecanoyl-ACP <=> strcoa + ACP  (cytosol)
   Genes: TBhypo3463_CDS_1834

42. stearoyl-1-acylglycerol-3-phosphate O-acyltransferase, EC 2.3.1.51
   strcoa + 1-octadecanoyl-sn-glycerol 3-phosphate => CoA + 1,2-dioctadecanoyl-sn-glycerol 3-phosphate  (cytosol)
   Genes: TBhypo3463_CDS_1385 or TBhypo3463_CDS_2280 or TBhypo3463_CDS_2386

43. CDP-diacylglycerol synthetase (n-C18:0), EC 2.7.7.41
   CTP + 1,2-dioctadecanoyl-sn-glycerol 3-phosphate <=> PPi + CDP-1,2-dioctadecanoylglycerol  (cytosol)
   Genes: TBhypo3463_CDS_1362

44. Phosphatidylglycerol synthase (n-C18:0), EC 2.7.8.5
   Glycerol-3-phosphate + CDP-1,2-dioctadecanoylglycerol <=> CMP + Phosphatidylglycerophosphate dioctadecanoyl  (cytosol)
   Genes: TBhypo3463_CDS_1667 or TBhypo3463_CDS_2420 or TBhypo3463_CDS_2437

45. 3-methylbutanoyl-CoA:[acyl-carrier-protein] transferase, EC 2.3.1.0
   Isovaleryl-CoA + ACP <=> CoA + isovaleryl-ACP  (cytosol)
   Genes: TBhypo3463_CDS_1834

46. 3-methylbutanoyl-ACP:malonyl-[acyl-carrier-protein] C-acyltransferase (decarboxylating), EC 2.3.1.0
   H+ + Malonyl-acyl-carrierprotein- + isovaleryl-ACP => CO2 + ACP + 5-methyl-3-oxo-hexanoyl-ACP  (cytosol)
   Genes: TBhypo3463_CDS_1833 and TBhypo3463_CDS_1831

47. 14-methyl-pentadecanoyl-ACP:[acyl-carrier-protein] transferase, EC 2.3.1.0
   CoA + 14-methyl-pentadecanoyl-ACP <=> fa6coa + ACP  (cytosol)
   Genes: TBhypo3463_CDS_1834

48. isohexadecanoyl-1-acylglycerol-3-phosphate O-acyltransferase, EC 2.3.1.51
   fa6coa + 1-isohexadecanoyl-sn-glycerol 3-phosphate => CoA + 1,2-diisohexadecanoyl-sn-glycerol 3-phosphate  (cytosol)
   Genes: TBhypo3463_CDS_1385 or TBhypo3463_CDS_2280 or TBhypo3463_CDS_2386

49. isohexadecanoyl-phosphatidate cytidylyltransferase, EC 2.7.7.41
   CTP + 1,2-diisohexadecanoyl-sn-glycerol 3-phosphate <=> PPi + CDP-1,2-diisohexadecanoylglycerol  (cytosol)
   Genes: TBhypo3463_CDS_1362

50. isohexadecanoyl-CDPdiacylglycerol:sn-glycerol-3-phosphate 3-phosphatidyltransferase, EC 2.7.8.5
   Glycerol-3-phosphate + CDP-1,2-diisohexadecanoylglycerol <=> CMP + Diisohexadecanoylphosphatidylglycerophosphate  (cytosol)
   Genes: TBhypo3463_CDS_1667 or TBhypo3463_CDS_2420 or TBhypo3463_CDS_2437

51. 12-methyl-tridecanoyl-ACP:[acyl-carrier-protein] transferase, EC 2.3.1.0
   CoA + 12-methyl-tridecanoyl-ACP <=> fa1coa + ACP  (cytosol)
   Genes: TBhypo3463_CDS_1834

52. isotetradecanoyl-1-acylglycerol-3-phosphate O-acyltransferase, EC 2.3.1.51
   fa1coa + 1-isotetradecanoyl-sn-glycerol 3-phosphate => CoA + 1,2-diisotetradecanoyl-sn-glycerol 3-phosphate  (cytosol)
   Genes: TBhypo3463_CDS_1385 or TBhypo3463_CDS_2280 or TBhypo3463_CDS_2386

53. isotetradecanoyl-phosphatidate cytidylyltransferase, EC 2.7.7.41
   CTP + 1,2-diisotetradecanoyl-sn-glycerol 3-phosphate <=> PPi + CDP-1,2-diisotetradecanoylglycerol  (cytosol)
   Genes: TBhypo3463_CDS_1362

54. isotetradecanoyl-CDPdiacylglycerol:sn-glycerol-3-phosphate 3-phosphatidyltransferase, EC 2.7.8.5
   Glycerol-3-phosphate + CDP-1,2-diisotetradecanoylglycerol <=> CMP + Diisotetradecanoylphosphatidylglycerophosphate  (cytosol)
   Genes: TBhypo3463_CDS_1667 or TBhypo3463_CDS_2420 or TBhypo3463_CDS_2437

55. 12-methyl-tetra-decanoyl-ACP:[acyl-carrier-protein] transferase, EC 2.3.1.0
   CoA + 12-methyl-tetra-decanoyl-ACP <=> fa4coa + ACP  (cytosol)
   Genes: TBhypo3463_CDS_1834

56. anteisopentadecanoyl-1-acylglycerol-3-phosphate O-acyltransferase, EC 2.3.1.51
   fa4coa + 1-anteisopentadecanoyl-sn-glycerol 3-phosphate => CoA + 1,2-dianteisopentadecanoyl-sn-glycerol 3-phosphate  (cytosol)
   Genes: TBhypo3463_CDS_1385 or TBhypo3463_CDS_2280 or TBhypo3463_CDS_2386

57. anteisopentadecanoyl-phosphatidate cytidylyltransferase, EC 2.7.7.41
   CTP + 1,2-dianteisopentadecanoyl-sn-glycerol 3-phosphate <=> PPi + CDP-1,2-dianteisopentadecanoylglycerol  (cytosol)
   Genes: TBhypo3463_CDS_1362

58. anteisopentadecanoyl-CDPdiacylglycerol:sn-glycerol-3-phosphate 3-phosphatidyltransferase, EC 2.7.8.5
   Glycerol-3-phosphate + CDP-1,2-dianteisopentadecanoylglycerol <=> CMP + Dianteisopentadecanoylphosphatidylglycerophosphate  (cytosol)
   Genes: TBhypo3463_CDS_1667 or TBhypo3463_CDS_2420 or TBhypo3463_CDS_2437

59. 2-methylbutanoyl-CoA:[acyl-carrier-protein] transferase, EC 2.3.1.0
   2-Methylbutyryl-CoA + ACP <=> CoA + 2-methylbutyryl-ACP  (cytosol)
   Genes: TBhypo3463_CDS_1834

60. 4-methyl-3-oxo-hexanoyl-ACP:malonyl-[acyl-carrier-protein] C-acyltransferase (decarboxylating), EC 2.3.1.0
   H+ + Malonyl-acyl-carrierprotein- + 2-methylbutyryl-ACP => CO2 + ACP + 4-methyl-3-oxo-hexanoyl-ACP  (cytosol)
   Genes: TBhypo3463_CDS_1833 and TBhypo3463_CDS_1831

61. tetradecanoyl-ACP:[acyl-carrier-protein] transferase
   CoA + Myristoyl-ACP <=> Myristoyl-CoA + ACP  (cytosol)
   Genes: TBhypo3463_CDS_1834

62. myristoyl-1-acylglycerol-3-phosphate O-acyltransferase, EC 2.3.1.51
   Myristoyl-CoA + 1-tetradecanoyl-sn-glycerol 3-phosphate => CoA + 1,2-ditetradecanoyl-sn-glycerol 3-phosphate  (cytosol)
   Genes: TBhypo3463_CDS_1385 or TBhypo3463_CDS_2280 or TBhypo3463_CDS_2386

63. CDP-diacylglycerol synthetase (n-C14:0), EC 2.7.7.41
   CTP + 1,2-ditetradecanoyl-sn-glycerol 3-phosphate <=> PPi + CDP-1,2-ditetradecanoylglycerol  (cytosol)
   Genes: TBhypo3463_CDS_1362

64. Phosphatidylglycerol synthase (n-C14:0), EC 2.7.8.5
   Glycerol-3-phosphate + CDP-1,2-ditetradecanoylglycerol <=> CMP + Phosphatidylglycerophosphate ditetradecanoyl  (cytosol)
   Genes: TBhypo3463_CDS_1667 or TBhypo3463_CDS_2420 or TBhypo3463_CDS_2437

65. 15-methyl-hexa-decanoyl-ACP:[acyl-carrier-protein] transferase, EC 2.3.1.0
   CoA + 15-methyl-hexa-decanoyl-ACP <=> fa11coa + ACP  (cytosol)
   Genes: TBhypo3463_CDS_1834

66. isoheptadecanoyl-1-acylglycerol-3-phosphate O-acyltransferase, EC 2.3.1.51
   fa11coa + 1-isoheptadecanoyl-sn-glycerol 3-phosphate => CoA + 1,2-diisoheptadecanoyl-sn-glycerol 3-phosphate  (cytosol)
   Genes: TBhypo3463_CDS_1385 or TBhypo3463_CDS_2280 or TBhypo3463_CDS_2386

67. isoheptadecanoyl-phosphatidate cytidylyltransferase, EC 2.7.7.41
   CTP + 1,2-diisoheptadecanoyl-sn-glycerol 3-phosphate <=> PPi + CDP-1,2-diisoheptadecanoylglycerol  (cytosol)
   Genes: TBhypo3463_CDS_1362

68. isoheptadecanoyl-CDPdiacylglycerol:sn-glycerol-3-phosphate 3-phosphatidyltransferase, EC 2.7.8.5
   Glycerol-3-phosphate + CDP-1,2-diisoheptadecanoylglycerol <=> CMP + Diisoheptadecanoylphosphatidylglycerophosphate  (cytosol)
   Genes: TBhypo3463_CDS_1667 or TBhypo3463_CDS_2420 or TBhypo3463_CDS_2437

69. 4-methyl-3-oxo-hexanoyl-ACP:NADP+ oxidoreductase, EC 1.1.1.0
   NADPH + H+ + 4-methyl-3-oxo-hexanoyl-ACP <=> NADP + 4-methyl-3-hydroxy-hexanoyl-ACP  (cytosol)
   Genes: TBhypo3463_CDS_2411 or TBhypo3463_CDS_2367

70. 5-methyl-3-oxo-hexanoyl-ACP:NADP+ oxidoreductase, EC 1.1.1.0
   NADPH + H+ + 5-methyl-3-oxo-hexanoyl-ACP <=> NADP + 5-methyl-3-hydroxy-hexanoyl-ACP  (cytosol)
   Genes: TBhypo3463_CDS_2411 or TBhypo3463_CDS_2367

71. 4-methyl-3-oxo-pentanoyl-ACP:NADP+ oxidoreductase, EC 1.1.1.0
   NADPH + H+ + 4-methyl-3-oxo-pentanoyl-ACP <=> NADP + 4-methyl-3-hydroxy-pentanoyl-ACP  (cytosol)
   Genes: TBhypo3463_CDS_2411 or TBhypo3463_CDS_2367

72. 12-methyl-3-oxo-tridecanoyl-ACP:NADP+ oxidoreductase, EC 1.1.1.0
   NADPH + H+ + 12-methyl-3-oxo-tridecanoyl-ACP <=> NADP + 12-methyl-3-hydroxy-tridecanoyl-ACP  (cytosol)
   Genes: TBhypo3463_CDS_2411 or TBhypo3463_CDS_2367

73. NCAIR synthetase and NCAIR mutase
   ATP + H2CO3 + AIR => ADP + Phosphate + H+ + 5'-Phosphoribosyl-4-carboxy-5-aminoimidazole  (cytosol)
   Genes: TBhypo3463_CDS_1503 and TBhypo3463_CDS_1504

74. Poly(glycerol-phosphate) alpha-glucosyltransferase, EC 2.4.1.52
   45 UDP-glucose + Prenol-45n teichoic acid <=> 45 UDP + Prenol-45n teichoic acid-glucose substituted  (cytosol)
   Genes: TBhypo3463_CDS_1652

75. 3-Oxooctodecanoyl-ACP:malonyl-[acyl-carrier-protein] C-acyltransferase (decarboxylating), EC 2.3.1.0
   H+ + hexadecanoyl-acp + Malonyl-acyl-carrierprotein- => CO2 + ACP + 3-Oxooctodecanoyl-ACP  (cytosol)
   Genes: TBhypo3463_CDS_1833 and TBhypo3463_CDS_1831

76. 3-Hydroxyoctodecanoyl-ACP:NADP+ oxidoreductase, EC 1.1.1.0
   NADPH + H+ + 3-Oxooctodecanoyl-ACP <=> NADP + 3-Hydroxyoctodecanoyl-ACP  (cytosol)
   Genes: TBhypo3463_CDS_2411 or TBhypo3463_CDS_2367

77. 2-Methyl-3-oxopropanoate:NAD+ oxidoreductase (CoA-propanoylating), EC 1.2.1.27
   NAD + CoA + 3-Oxo-2-methylpropanoate <=> NADH + CO2 + Propionyl-CoA  (cytosol)
   Genes: TBhypo3463_CDS_1922

78. NAD kinase (dTTP), EC 2.7.1.23
   NAD + TTP <=> NADP + dTDP  (cytosol)
   Genes: TBhypo3463_CDS_2425

79. cysteine synthase (Thiosulfate), EC 2.5.1.47, 2.5.1.49
   H2S2O3 + O-Acetyl-L-serine + trdrd => Acetate + Sulfite + L-Cysteine + trdox  (cytosol)
   Genes: TBhypo3463_CDS_1249 or TBhypo3463_CDS_1759

80. 12-methyl-trans-tetra-dec-2-enoyl-ACP:NAD+ oxidoreductase (A-specific), EC 1.3.1.0
   NADH + H+ + 12-methyl-trans-tetra-dec-2-enoyl-ACP => NAD + 12-methyl-tetra-decanoyl-ACP  (cytosol)
   Genes: TBhypo3463_CDS_2368

81. 12-methyl-tetra-decanoyl-ACP:malonyl-[acyl-carrier-protein] C-acyltransferase (decarboxylating), EC 2.3.1.0
   H+ + Malonyl-acyl-carrierprotein- + 12-methyl-tetra-decanoyl-ACP => CO2 + ACP + 14-methyl-3-oxo-hexa-decanoyl-ACP  (cytosol)
   Genes: TBhypo3463_CDS_1833 and TBhypo3463_CDS_1831

82. 14-methyl-3-oxo-hexa-decanoyl-ACP:NADP+ oxidoreductase, EC 1.1.1.0
   NADPH + H+ + 14-methyl-3-oxo-hexa-decanoyl-ACP <=> NADP + 14-methyl-3-hydroxy-hexa-decanoyl-ACP  (cytosol)
   Genes: TBhypo3463_CDS_2411 or TBhypo3463_CDS_2367

83. myristoyl-lipoteichoic acid synthesis (n=24), linked, N-acetylglucosamine substituted, EC 2.7.8.-
   24 UDP-N-acetylglucosamine + Myristoyllipoteichoic acid (n=24), linked, unsubstituted <=> 24 UDP + Myristoyllipoteichoic acid (n=24), linked, N-acetyl-D-glucosamine  (cytosol)
   Genes: TBhypo3463_CDS_2391 or TBhypo3463_CDS_2113

84. FACOAL150(ISO), EC 6.2.1.3
   ATP + CoA + H+ + fa3 => PPi + AMP + fa3coa  (cytosol)
   Genes: TBhypo3463_CDS_1649

85. Undecaprenyl-diphospho-N-acetylmuramoyl-(N-acetylglucosamine)-, EC 6.3.1.2
   ATP + NH3 + Undecaprenyl-diphospho-N-acetylmuramoyl--N-acetylglucosamine-L-ala-D-glu-meso-2-6-diaminopimeloyl-D-ala-D-ala => ADP + Phosphate + H+ + Undecaprenyl-diphospho-N-acetylmuramoyl-(N-acetylglucosamine)-L-alanyl-D-glutaminyl-meso-2,6-diaminopimeloyl-D-alanyl-D-alanine  (cytosol)
   Genes: TBhypo3463_CDS_2389

86. anteisoheptadecanoyl-lipoteichoic acid synthesis (n=24), linked, glucose substituted, EC 2.4.1.52
   24 UDP-glucose + Anteisoheptadecanoyllipoteichoic acid (n=24), linked, unsubstituted <=> 24 UDP + Anteisoheptadecanoyllipoteichoic acid (n=24), linked, glucose substituted  (cytosol)
   Genes: TBhypo3463_CDS_1652

87. anteisoheptadecanoyl-lipoteichoic acid synthesis (n=24), linked, N-acetylglucosamine substituted, EC 2.7.8.-
   24 UDP-N-acetylglucosamine + Anteisoheptadecanoyllipoteichoic acid (n=24), linked, unsubstituted <=> 24 UDP + Anteisoheptadecanoyllipoteichoic acid (n=24), linked, N-acetyl-D-glucosamine  (cytosol)
   Genes: TBhypo3463_CDS_2391 or TBhypo3463_CDS_2113

88. trans-Octodec-2-enoyl-ACP:NAD+ oxidoreductase (A-specific), EC 1.3.1.0
   NADH + H+ + trans-Octodec-2-enoyl-ACP => NAD + Octodecanoyl-ACP  (cytosol)
   Genes: TBhypo3463_CDS_2368

89. 13-methyl-trans-tetra-dec-2-enoyl-ACP:NAD+ oxidoreductase (A-specific), EC 1.3.1.0
   NADH + H+ + 13-methyl-trans-tetra-dec-2-enoyl-ACP => NAD + 13-methyl-tetra-decanoyl-ACP  (cytosol)
   Genes: TBhypo3463_CDS_2368

90. 13-methyl-tetra-decanoyl-ACP:malonyl-[acyl-carrier-protein] C-acyltransferase (decarboxylating), EC 2.3.1.0
   H+ + Malonyl-acyl-carrierprotein- + 13-methyl-tetra-decanoyl-ACP => CO2 + ACP + 15-methyl-3-oxo-hexa-decanoyl-ACP  (cytosol)
   Genes: TBhypo3463_CDS_1833 and TBhypo3463_CDS_1831

91. 15-methyl-3-oxo-hexa-decanoyl-ACP:NADP+ oxidoreductase, EC 1.1.1.0
   NADPH + H+ + 15-methyl-3-oxo-hexa-decanoyl-ACP <=> NADP + 15-methyl-3-hydroxy-hexa-decanoyl-ACP  (cytosol)
   Genes: TBhypo3463_CDS_2411 or TBhypo3463_CDS_2367

92. 1-octadec-7-enoyl-sn-glycerol 3-phosphate O-acyltransferase (n-C18:1), EC 2.3.1.51
   Octadecenoyl-ACP + 1-octadec-11-enoyl-sn-glycerol 3-phosphate => ACP + 1,2-dioctadec-11-enoyl-sn-glycerol 3-phosphate  (cytosol)
   Genes: TBhypo3463_CDS_1385 or TBhypo3463_CDS_2280 or TBhypo3463_CDS_2386

93. CDP-diacylglycerol synthetase (n-C18:1), EC 2.7.7.41
   CTP + 1,2-dioctadec-11-enoyl-sn-glycerol 3-phosphate <=> PPi + CDP-1,2-dioctadec-11-enoylglycerol  (cytosol)
   Genes: TBhypo3463_CDS_1362

94. Phosphatidylglycerol synthase (n-C18:1), EC 2.7.8.5
   Glycerol-3-phosphate + CDP-1,2-dioctadec-11-enoylglycerol <=> CMP + Phosphatidylglycerophosphate dioctadec-11-enoyl  (cytosol)
   Genes: TBhypo3463_CDS_1667 or TBhypo3463_CDS_2420 or TBhypo3463_CDS_2437

95. 6-methyl-trans-oct-2-enoyl-ACP:NAD+ oxidoreductase (A-specific), EC 1.3.1.0
   NADH + H+ + 6-methyl-trans-oct-2-enoyl-ACP => NAD + 6-methyl-octanoyl-ACP  (cytosol)
   Genes: TBhypo3463_CDS_2368

96. 6-methyl-octanoyl-ACP:malonyl-[acyl-carrier-protein] C-acyltransferase (decarboxylating), EC 2.3.1.0
   H+ + Malonyl-acyl-carrierprotein- + 6-methyl-octanoyl-ACP => CO2 + ACP + 8-methyl-3-oxo-decanoyl-ACP  (cytosol)
   Genes: TBhypo3463_CDS_1833 and TBhypo3463_CDS_1831

97. 8-methyl-3-oxo-decanoyl-ACP:NADP+ oxidoreductase, EC 1.1.1.0
   NADPH + H+ + 8-methyl-3-oxo-decanoyl-ACP <=> NADP + 8-methyl-3-hydroxy-decanoyl-ACP  (cytosol)
   Genes: TBhypo3463_CDS_2411 or TBhypo3463_CDS_2367

98. anteisopentadecanoyl-lipoteichoic acid synthesis (n=24), linked, glucose substituted, EC 2.4.1.52
   24 UDP-glucose + Anteisopentadecanoyllipoteichoic acid (n=24), linked, unsubstituted <=> 24 UDP + Anteisopentadecanoyllipoteichoic acid (n=24), linked, glucose substituted  (cytosol)
   Genes: TBhypo3463_CDS_1652

99. succinate dehyrdogenase
   FADH2 + Ubiquinone-8 => FAD + Ubiquinol-8  (cytosol)
   Genes: TBhypo3463_CDS_1639 and TBhypo3463_CDS_1640